C5-Branched dibasic acid metabolism - Methanothermobacter sp. CaT2
KEGG pathway metc00660
Organism: Methanothermobacter sp. CaT2 (Prokaryotes > Archaea > Methanobacteriota > Methanothermobacter)
Derived from the reference map by orthology, which does not show that the pathway is active here.
Class: Metabolism > Carbohydrate metabolism

[Isoleucine biosynthesis, pyruvate => 2-oxobutanoate (module M00535, complete in this genome)]
1. Pyruvate => (R)-2-Methylmalate. Acetyl-CoA + Pyruvate + H2O <=> (R)-2-Methylmalate + CoA (R07399, EC 2.3.3.21). Catalysed by (R)-citramalate synthase: MTCT_0645.
2. (R)-2-Methylmalate <=> 2-Methylmaleate. (R)-2-Methylmalate <=> 2-Methylmaleate + H2O (R03896, EC 4.2.1.35). Catalysed by 3-isopropylmalate/(R)-2-methylmalate dehydratase large subunit: MTCT_1259; 3-isopropylmalate/(R)-2-methylmalate dehydratase small subunit: MTCT_1260.
3. 2-Methylmaleate <=> D-erythro-3-Methylmalate. 2-Methylmaleate + H2O <=> D-erythro-3-Methylmalate (R03898, EC 4.2.1.35). Catalysed by 3-isopropylmalate/(R)-2-methylmalate dehydratase large subunit: MTCT_1259; 3-isopropylmalate/(R)-2-methylmalate dehydratase small subunit: MTCT_1260.
4. D-erythro-3-Methylmalate <=> 2-Oxobutanoate. 2-Oxobutanoate + CO2 + NADH + H+ <=> D-erythro-3-Methylmalate + NAD+ (R00994, EC 1.1.1.85). Catalysed by 3-isopropylmalate dehydrogenase: MTCT_1261.

[Further reactions]
- Pyruvate => (S)-2-Acetolactate. (S)-2-Acetolactate + CO2 <=> 2 Pyruvate (R00226, EC 2.2.1.6). Catalysed by acetolactate synthase I/II/III large subunit: MTCT_1312, MTCT_1461; acetolactate synthase I/III small subunit: MTCT_1311.
- Itaconate <=> Itaconyl-CoA. ATP + Itaconate + CoA <=> ADP + Orthophosphate + Itaconyl-CoA (R02404, EC 6.2.1.5). Catalysed by succinyl-CoA synthetase alpha subunit: MTCT_0490; succinyl-CoA synthetase beta subunit: MTCT_0944.

[Modules complete in this genome]
- Isoleucine biosynthesis, pyruvate => 2-oxobutanoate (M00535)
